AGORA2 Escherichia coli KTE231, a genome-scale metabolic model of Escherichia coli KTE231: subsystems with one or two reactions

- ATP + Dimethylallyl diphosphate + H+ <-> Isopentenyladenosine-5-triphosphate + Diphosphate in the cytosol. 2-Isopentenyl-diphosphate:ATP delta2-isopentenyltransferase, encoded by WP_000764731.1 or WC9_RS07550.
- ADP + Dimethylallyl diphosphate + H+ <-> Isopnetenyladenosine-5-diphosphate + Diphosphate in the cytosol. 2-Isopentenyl-diphosphate:ADP delta2-isopentenyltransferase, encoded by WP_000764731.1 or WC9_RS07550.
Subsystem: Zeatin biosynthesis

- (Hydroxymethylphenyl)succinyl-CoA + NAD+ <-> Benzoylsuccinyl-CoA + H+ + NADH in the cytosol. (3S)-3-Hydroxyacyl-CoA:NAD+ oxidoreductase, encoded by WC9_RS11865 or WC9_RS03930.
- 4-Methylmuconolactone <-> 3-Methylmuconolactone in the cytosol. 4-Carboxymethyl-4-methylbut-2-en-1,4-olide methylmutase, encoded by WP_001295318.1.
Subsystem: Toluene degradation

- 3-hydroxypropanoyl-CoA(4-) <-> H2O + acryloyl-CoA(4-) in the cytosol. 3-Hydroxypropionyl-CoA hydro-lyase, encoded by (WC9_RS03930 or WC9_RS11865) or (WP_001069467.1 or WC9_RS14660).
Subsystem: Carbon fixation pathways in prokaryotes

- 2-Aminobut-2-enoate + H2O <-> 2-Oxobutanoate + Ammonium in the cytosol. 2-Aminobut-2-enoate aminohydrolase (spontaneous), encoded by WC9_RS14335.
Subsystem: Glycine, serine and threonine metabolism

- Biuret + H2O <-> Allophanate + Ammonium in the cytosol. biuret amidohydrolase, encoded by WP_000114984.1 or WC9_RS07075.
- Biuret + H2O + H+ <-> CO2 + Ammonium + Urea in the cytosol. Biuret amidohydrolase, encoded by WP_000114984.1 or WC9_RS07075.
Subsystem: Atrazine degradation

- Benzamide [extracellular space] <-> Benzamide [periplasm]. Benzamide diffusion extracellular to periplasm, no gene assigned.
Subsystem: Transport, extracellular

- (3S)-Citryl-CoA <-> Acetyl-CoA + H+ + Oxaloacetate in the cytosol. (3S)-citryl-CoA oxaloacetate-lyase (acetyl-CoA-forming), encoded by WP_000478684.1 or WC9_RS18495.
Subsystem: C5-branched dibasic acid metabolism

- 2 Ferrocytochrome C + Hydrogen peroxide + 2 H+ -> 2 Ferricytochrome c + 2 H2O in the cytosol. Cytochrome c peroxidase (EC 1.11.1.5), encoded by WP_000784847.1.
- H2O + Diphosphate -> H+ + 2 phosphate in the cytosol. Inorganic Diphosphatase (EC 3.6.1.1), encoded by WC9_RS02010 or WP_000055072.1.
Subsystem: Oxidative phosphorylation

- 25(S)-trihydroxycoprostanoyl-CoA + NAD+ <-> 3a,7a-Dihydroxy-5b-24-oxocholestanoyl-CoA + H+ + NADH in the cytosol. 3alpha,7alpha,24-trihydroxy-5beta-cholestanoyl-CoA oxidoreductase (NAD), encoded by WC9_RS03930 or WC9_RS11865.
- 11-deoxycorticosterone <-> 20-Hydroxy-3-oxopregn-4-en-21-al in the cytosol. 11-Deoxycorticosterone ketol-isomerase, encoded by WC9_RS09740 or WP_000724167.1.
Subsystem: Steroid metabolism

- H2O + Isochorismate -> 2,3-Dihydro-2,3-dihydroxybenzoate + Pyruvate in the cytosol. isochorismatase (EC 3.3.2.1), encoded by WC9_RS20865 or (WP_001007148.1 or WP_001351729.1).
- 2,3-Dihydro-2,3-dihydroxybenzoate + NAD+ <-> 2,3-Dihydroxybenzoate + H+ + NADH in the cytosol. 2,3-dihydro-2,3-dihydroxybenzoate dehydrogenase (EC 1.3.1.28), encoded by WC9_RS20860.
Subsystem: Biosynthesis of siderophore group nonribosomal peptides

- CDP-4-dehydro-3-6-dideoxy-D-glucose + H2O + NAD+ <-> CDP-4-dehydro-6-deoxy-D-glucose + H+ + NADH in the cytosol. CDP-4-dehydro-3,6-dideoxy-D-glucose:NAD+ 3-oxydoreductase, encoded by WP_000643334.1 or WP_000667052.1.
- CDP-4-dehydro-3-6-dideoxy-D-glucose + H2O + NADP+ <-> CDP-4-dehydro-6-deoxy-D-glucose + H+ + NADPH in the cytosol. CDP-4-dehydro-3,6-dideoxy-D-glucose:NADP+ 3-oxydoreductase, encoded by WP_000667052.1 or WP_000643334.1.
Subsystem: Polyketide sugar unit biosynthesis

- 2,3-Dimethylmalate <-> Propionate + Pyruvate in the cytosol. 2,3-Dimethylmalate pyruvate-lyase, encoded by WP_000639989.1.
Subsystem: Nicotine degradation

- FAD + H2O + trimethylamine -> FADH2 + H+ + Trimethylamine N-oxide in the cytosol. NADH:trimethylamine-N-oxide oxidoreductase, irreversible, encoded by WC9_RS14550 or WC9_RS18940.
- 2 H+ + NADH + Trimethylamine N-oxide -> H2O + NAD+ + trimethylamine in the cytosol. NADH:trimethylamine-N-oxide oxidorductase, irreversible, encoded by WC9_RS14550 or WC9_RS18940.
Subsystem: Primary amine metabolism

- 2-Oxoglutarate + Gibberellin A9 + O2 <-> CO2 + Gibberellin A4 + Succinate in the cytosol. (Gibberellin-9),2-oxoglutarate:oxygen oxidoreductase (3beta-hydroxylating), encoded by WP_000004074.1.
- 2-Oxoglutarate + Gibberellin 20 + O2 -> CO2 + Gibberellin 1 + Succinate in the cytosol. (Gibberellin-20),2-oxoglutarate:oxygen oxidoreductase (3beta-hydroxylating), encoded by WP_000004074.1.
Subsystem: Diterpenoid biosynthesis

- H2O + Lactulose -> D-Fructose + D-Galactose in the cytosol. B-galactosidase (Lactulose), encoded by 1169323.3.171_12.peg.
Subsystem: Heparan sulfate degradation

- L-Glutamyl-tRNA(Glu) + H+ + NADPH -> L-Glutamate 1-semialdehyde + NADP+ + tRNA (Glu) in the cytosol. glutamyl-tRNA reductase (EC 1.2.1.70), encoded by WC9_RS17695 or WP_001299679.1.
- ATP + L-glutamate + tRNA (Glu) -> AMP + L-Glutamyl-tRNA(Glu) + Diphosphate in the cytosol. Glutamyl-tRNA synthetase (EC 6.1.1.17), encoded by WC9_RS11645.
Subsystem: tRNA Charging

- gibberellin A1(1-) + H2O -> GA2 + D-Galactose in the cytosol. Beta-Galactosidase (EC 3.2.1.23), encoded by WP_000177868.1 or WC9_RS23290.
Subsystem: Glycosphingolipid metabolism

- 5(S)-HPETE(1-) + 2 Reduced glutathione -> 5(S)-HETE + Oxidized glutathione + H2O in the cytosol. Glutathione Peroxidase (EC 1.11.1.9), encoded by WC9_RS15355 or WP_001154187.1.
Subsystem: Arachidonic acid metabolism

- 3a,7a-Dihydroxy-5b-24-oxocholestanoyl-CoA + CoA -> chenodeoxycholoyl coenzyme a + Propanoyl-CoA in the cytosol. Propanoyl Coenzyme A C-Acyltransferase cytosolic, encoded by WP_001445686.1 or WC9_RS23300.
- NAD+ + 5beta-cholestane-3alpha,7alpha,26-triol <-> H+ + NADH + 3alpha,7alpha-dihydroxy-5beta-cholestan-26-al in the cytosol. Alcohol Dehydrogenase Bile Acid Biosynthesis, encoded by WC9_RS23370 or WC9_RS16650 or WC9_RS01815 or WP_001362455.1 or WC9_RS17550 or WP_001058802.1 or WC9_RS05435 or WP_000645191.1.
Subsystem: Bile acid synthesis

- Protein serine <-> [Protein]-D-serine in the cytosol. [Protein]-L-serine epimerase, encoded by WC9_RS03310 or WP_000201825.1.
- ATP + Protein histidine -> ADP + H+ + Protein N-pros-phosphohistidine in the cytosol. ATP:protein-L-histidine N(pi)-phosphotransferase, encoded by WC9_RS12085 or WP_000095707.1 or WC9_RS07845.
Subsystem: Histone phosphorylation

- cis-2-Methyl-5-isopropylhexa-2,5-dienal + H2O + NAD+ <-> cis-2-Methyl-5-isopropylhexa-2,5-dienoic acid + 2 H+ + NADH in the cytosol. cis-2-Methyl-5-isopropylhexa-2,5-dienal dehydrogenase, encoded by WC9_RS06410 or WP_001289182.1 or WP_000799946.1.
- H2O + NAD+ + trans-2-Methyl-5-isopropylhexa-2,5-dienal <-> 2 H+ + NADH + trans-2-Methyl-5-isopropylhexa-2,5-dienoic acid in the cytosol. trans-2-Methyl-5-isopropylhexa-2,5-dienal dehydrogenase, encoded by WP_000799946.1 or WC9_RS06410 or WP_001289182.1.
Subsystem: Limonene and pinene degradation

- 2-Methylnaphthalene + Fumarate -> Naphthyl-2-methyl-succinic acid in the cytosol. Spore photoproduct lyase (EC 4.1.99.-), encoded by WP_001076993.1.
- Naphthyl-2-methyl-succinic acid + Succinyl-CoA <-> Naphthyl-2-methyl-succinyl-CoA + Succinate in the cytosol. Acetyl-CoA:acetoacetyl-CoA transferase, alpha subunit (EC 2.8.3.8) (EC 2.8.3.-), encoded by (WC9_RS12450 or WC9_RS15440) and (WC9_RS12445 or WC9_RS15440).
Subsystem: Naphthalene degradation

- Ornithine <-> D-ornithinium(1+) in the cytosol. Ornithine racemase, encoded by WC9_RS11865 or WC9_RS03930.
Subsystem: D-Arginine and D-ornithine metabolism

- (Z)-Phenylacetaldehyde oxime <-> Benzyl cyanide + H2O in the cytosol. (Z)-phenylacetaldehyde-oxime hydro-lyase, encoded by WC9_RS02860 or WC9_RS17830 or WP_001147321.1 or WP_000197840.1.
Subsystem: Cyanoamino acid metabolism

- H2O + pantetheine -> cysteaminium + (R)-Pantothenate in the cytosol. (R)-Pantetheine Amidohydrolase (EC 3.5.1.92), encoded by WC9_RS15195 or WP_000368473.1.
- N-[(R)-pantothenoyl]-L-cysteinate + ATP <-> N-((R)-4-Phosphopantothenoyl)-L-cysteine + ADP + H+ in the cytosol. ATP:Pantothenate 4-Phosphotransferase (EC 2.7.1.33), encoded by WC9_RS03275.
Subsystem: CoA catabolism

- ATP + Lipoate <-> lipoyl-AMP(1-) + Diphosphate in the cytosol. RE1944 (EC 2.3.1.65), encoded by WC9_RS01045 or WC9_RS01050.
Subsystem: Lipoate metabolism

- 1,2-Dehydroreticulinium + NADPH <-> NADP+ + (R)-Reticuline in the cytosol. (R)-reticuline:NADP+ oxidoreductase, encoded by WC9_RS05895.
- S-Adenosyl-L-methionine + Phospholipid olefinic fatty acid <-> S-Adenosyl-L-homocysteine + H+ + Phospholipid methylene fatty acid in the cytosol. S-Adenosyl-L-methionine:unsaturated-phospholipid methyltransferase, encoded by WC9_RS03985.
Subsystem: Isoquinoline alkaloid biosynthesis

- H2O + Sedoheptulose 1,7-bisphosphate -> phosphate + Sedoheptulose 7-phosphate in the cytosol. Sedoheptulose 1,7-bisphosphate 1-phosphohydrolase, encoded by WC9_RS13420.
Subsystem: Carbon fixation in photosynthetic organisms

- H2O + Se-Adenosylselenohomocysteine -> Adenosine + Selenohomocysteine in the cytosol. Se-Adenosylselenohomocysteine Hydrolase (EC 3.3.1.1), encoded by WP_001007148.1 or WP_001351729.1.
- ATP + H2O + Selenide -> AMP + phosphate + Selenophosphate in the cytosol. Selenophosphate Synthase (EC 2.7.9.3), encoded by WC9_RS15100 or (WP_001309541.1 or WP_000371928.1).
Subsystem: Selenoamino acid metabolism